AGORA 1.03 Vibrio fluvialis PG41: Galactose metabolism
Organism: Vibrio fluvialis PG41
10 reactions and 16 genes.

1. 6-phospho-beta-galactosidase
   H2O + Lactose 6-phosphate => 6-Phospho-D-galactose + beta D-glucose  (cytosol)
   Genes: g.210314.CDS.578 or g.210314.CDS.518

2. galactose-6-phosphate isomerase
   6-Phospho-D-galactose <=> D-Tagatose 6-phosphate  (cytosol)
   Genes: g.210314.CDS.4076

3. 2-dehydro-3-deoxy-6-phosphogalactonate aldolase, EC 4.1.2.21, 4.1.2.55
   2-Dehydro-3-deoxy-D-galactonate 6-phosphate <=> Glyceraldehyde 3-phosphate + pyruvate  (cytosol)
   Genes: g.210314.CDS.2044

4. Tagatose-bisphosphate aldolase, EC 4.1.2.40
   D-Tagatose 1,6-biphosphate <=> Dihydroxyacetone phosphate + Glyceraldehyde 3-phosphate  (cytosol)
   Genes: g.210314.CDS.799

5. b-galactosidase, EC 3.2.1.108, 3.2.1.23
   H2O + Lactose => D-Galactose + D-glucose  (cytosol)
   Genes: ((g.210314.CDS.546 or g.210314.CDS.3681)) or ((g.210314.CDS.546 or g.210314.CDS.3681))

6. Galactokinase
   ATP + D-Galactose => ADP + (2R,3R,4S,5R,6R)-3,4,5-trihydroxy-6-(hydroxymethyl)oxan-2-yl phosphate + H+  (cytosol)
   Genes: g.210314.CDS.3770 or g.210314.CDS.71

7. Galactose-1-Phosphate Uridylyltransferase, EC 2.7.7.10, 2.7.7.64
   (2R,3R,4S,5R,6R)-3,4,5-trihydroxy-6-(hydroxymethyl)oxan-2-yl phosphate + H+ + UTP <=> Diphosphate + UDP-D-galactose(2-)  (cytosol)
   Genes: g.210314.CDS.3900 or g.210314.CDS.478

8. UDPglucose 4-Epimerase, EC 5.1.3.2
   UDPglucose <=> UDP-D-galactose(2-)  (cytosol)
   Genes: g.210314.CDS.4048 or g.210314.CDS.3209 or g.210314.CDS.1256

9. UDPglucose-Hexose-1-Phosphate Uridylyltransferase, EC 2.7.7.12
   (2R,3R,4S,5R,6R)-3,4,5-trihydroxy-6-(hydroxymethyl)oxan-2-yl phosphate + UDPglucose <=> D-Glucose 1-phosphate + UDP-D-galactose(2-)  (cytosol)

10. UTP-Glucose-1-Phosphate Uridylyltransferase
   D-Glucose 1-phosphate + H+ + UTP <=> Diphosphate + UDPglucose  (cytosol)
   Genes: g.210314.CDS.897 or g.210314.CDS.4627

Genes: g.210314.CDS.578, g.210314.CDS.518, g.210314.CDS.2044, g.210314.CDS.4076, g.210314.CDS.3770, g.210314.CDS.71, g.210314.CDS.3900, g.210314.CDS.478, g.210314.CDS.897, g.210314.CDS.4627, g.210314.CDS.546, g.210314.CDS.3681, g.210314.CDS.799, g.210314.CDS.4048, g.210314.CDS.3209, g.210314.CDS.1256